One subsystem of Model Exported from COBRA Toolbox (emilpaulitz/PCM), a genome-scale metabolic model of an organism or community that the file does not name: 4 reactions.

1. L-glutamate 1-carboxy-lyase (4-aminobutanoate-forming), EC 4.1.1.15
   Glutamate + H+, proton + 0.448197 prot_standard -> 4-Aminobutanoate + CO2, carbon dioxide  (chloroplast)
   Note: Evidence and GPR from Uniprot or BRENDA

2. 4-aminobutanoate:2-oxoglutarate aminotransferase, EC 2.6.1.19
   alpha-Ketoglutarate, 2-Oxoglutarate + H+, proton + 4-Aminobutanoate + 0.448197 prot_standard -> Glutamate + Succinate semialdehyde  (chloroplast)
   Note: Evidence and GPR from Uniprot or BRENDA

3. 4-aminobutanoate:2-oxoglutarate aminotransferase (reversible), EC 2.6.1.19
   Glutamate + Succinate semialdehyde + 0.448197 prot_standard -> alpha-Ketoglutarate, 2-Oxoglutarate + H+, proton + 4-Aminobutanoate  (chloroplast)
   Note: Evidence and GPR from Uniprot or BRENDA

4. succinate-semialdehyde:NAD+ oxidoreductase, EC 1.2.1.16, 1.2.1.24
   H2O, water + Succinate semialdehyde + NAD+ + 0.448197 prot_standard -> NADH + Succinate + H+, proton  (chloroplast)
   Note: Evidence and GPR from Uniprot or BRENDA

Subsystem: MetaCyc:L-glutamate degradation IV